Starch and sucrose metabolism in Lacticaseibacillus rhamnosus
Subsystem of Lactobacillus rhamnosus strain 308 (Tjmoutinho/Lactobacillus), a genome-scale metabolic model of Lacticaseibacillus rhamnosus. It holds 12 reactions and 18 genes.
The model file names no subsystems; reactions are grouped by the subsystem or pathway that their identifiers have in BiGG, VMH, KEGG or MetaCyc, so a group may be only a fragment of its pathway.

1. ATP:alpha-D-glucose-1-phosphate adenylyltransferase, EC 2.7.7.27
   ATP + Glucose-1-phosphate ⇌ PPi + ADPglucose  (cytosol)
   Genes: 47715__SBML_DOTXSBML_DOT__peg_._2978 and 47715__SBML_DOTXSBML_DOT__peg_._2979

2. alpha,alpha-Trehalose:orthophosphate beta-D-glucosyltransferase, EC 2.4.1.64
   Phosphate + TRHL ⇌ D-Glucose + beta-D-Glucose 1-phosphate  (cytosol)
   Genes: 47715__SBML_DOTXSBML_DOT__peg_._560

3. Maltose:phosphate 1-beta-D-glucosyltransferase, EC 2.4.1.8
   Phosphate + Maltose ⇌ D-Glucose + beta-D-Glucose 1-phosphate  (cytosol)
   Genes: 47715__SBML_DOTXSBML_DOT__peg_._560

4. alpha,alpha-Trehalose-6-phosphate phosphoglucohydrolase, EC 3.2.1.122, 3.2.1.93
   H2O + Trehalose 6-phosphate ⇌ D-Glucose + D-glucose-6-phosphate  (cytosol)
   Genes: 47715__SBML_DOTXSBML_DOT__peg_._2355 or 47715__SBML_DOTXSBML_DOT__peg_._2838 or 47715__SBML_DOTXSBML_DOT__peg_._346

5. Maltodextrin glucosidase (maltotriose), EC 2.4.1.8, 3.2.1.20
   H2O + Amylotriose ⇌ D-Glucose + Maltose  (cytosol)
   Genes: 47715__SBML_DOTXSBML_DOT__peg_._2019 or 47715__SBML_DOTXSBML_DOT__peg_._2020 or 47715__SBML_DOTXSBML_DOT__peg_._2573

6. alpha,alpha-Trehalose glucohydrolase, EC 3.2.1.28
   H2O + TRHL ⇌ 2 D-Glucose  (cytosol)
   Genes: 47715__SBML_DOTXSBML_DOT__peg_._787

7. maltose glucohydrolase, EC 3.2.1.20
   H2O + Maltose → 2 D-Glucose  (cytosol)
   Genes: (47715__SBML_DOTXSBML_DOT__peg_._2019 or 47715__SBML_DOTXSBML_DOT__peg_._2020 or 47715__SBML_DOTXSBML_DOT__peg_._2573) or 47715__SBML_DOTXSBML_DOT__peg_._2840 or 47715__SBML_DOTXSBML_DOT__peg_._749

8. beta-D-Glucose 1-phosphate 1,6-phosphomutase, EC 5.4.2.6
   beta-D-Glucose 1-phosphate ⇌ beta-D-Glucose 6-phosphate  (cytosol)
   Genes: 47715__SBML_DOTXSBML_DOT__peg_._561 or 47715__SBML_DOTXSBML_DOT__peg_._561

9. cellobiose glucohydrolase, EC 3.2.1.21
   H2O + CELB → 2 beta-D-Glucose  (cytosol)
   Genes: 47715__SBML_DOTXSBML_DOT__peg_._265

10. 3-phospho-D-glyceroyl-phosphate:alpha-D-glucose-1-phosphate 6-phosphotransferase, EC 2.7.1.106
   H+ + Glucose-1-phosphate + 1,3-Bisphospho-D-glycerate ⇌ 3-Phosphoglycerate + alpha-D-glucose-1,6-biphosphate  (cytosol)
   Genes: 47715__SBML_DOTXSBML_DOT__peg_._1092

11. Maltose-6'-phosphate 6-phosphoglucohydrolase, EC 3.2.1.122
   H2O + maltose-6-phosphate → D-Glucose + D-glucose-6-phosphate  (cytosol)
   Genes: 47715__SBML_DOTXSBML_DOT__peg_._1070 or 47715__SBML_DOTXSBML_DOT__peg_._2035 or 47715__SBML_DOTXSBML_DOT__peg_._2056

12. cellobiose glucohydrolase, EC 3.2.1.21, 3.2.1.74
   H2O + CELB → 2 D-Glucose  (cytosol)
   Genes: 47715__SBML_DOTXSBML_DOT__peg_._265

Genes: 47715__SBML_DOTXSBML_DOT__peg_._2019, 47715__SBML_DOTXSBML_DOT__peg_._2020, 47715__SBML_DOTXSBML_DOT__peg_._2573, 47715__SBML_DOTXSBML_DOT__peg_._2840, 47715__SBML_DOTXSBML_DOT__peg_._749, 47715__SBML_DOTXSBML_DOT__peg_._2978, 47715__SBML_DOTXSBML_DOT__peg_._2979, 47715__SBML_DOTXSBML_DOT__peg_._560, 47715__SBML_DOTXSBML_DOT__peg_._265, 47715__SBML_DOTXSBML_DOT__peg_._1092, 47715__SBML_DOTXSBML_DOT__peg_._561, 47715__SBML_DOTXSBML_DOT__peg_._2355, 47715__SBML_DOTXSBML_DOT__peg_._2838, 47715__SBML_DOTXSBML_DOT__peg_._346, 47715__SBML_DOTXSBML_DOT__peg_._1070, 47715__SBML_DOTXSBML_DOT__peg_._2035, 47715__SBML_DOTXSBML_DOT__peg_._2056, 47715__SBML_DOTXSBML_DOT__peg_._787